beta-Alanine metabolism in Homo sapiens
Subsystem of backUp (SysBioChalmers/LiverCellMetabolismSimulation), a genome-scale metabolic model of Homo sapiens. It holds 13 reactions and 17 genes.

- H2O + O2 + spermine => 3-amino-propanal + H2O2 + spermidine in the cytosol. HMR_4078 (EC 1.5.3.17), no gene assigned.
- 3-amino-propanal + H2O + NADP+ => beta-alanine + H+ + NADPH in the cytosol. Aldehyde Dehydrogenase (NAD+) (EC 1.2.1.3), encoded by ALDH3A2 or ALDH2 or ALDH1B1 or ALDH9A1 or ALDH7A1.
- ATP + beta-alanine + histidine => AMP + carnosine + PPi in the cytosol. HMR_4425 (EC 6.3.2.11), encoded by CARNS1.
- carnosine + H2O => beta-alanine + histidine in the cytosol. HMR_4427 (EC 3.4.13.3, 3.4.13.20), encoded by CNDP2 or CNDP1.
- 3-amino-propanal + H2O + NAD+ => beta-alanine + H+ + NADH in the cytosol. HMR_7993 (EC 1.2.1.3), encoded by ALDH3A2 or ALDH2 or ALDH1B1 or ALDH9A1 or ALDH7A1.
- H2O + O2 + spermidine => 1,3-diaminopropane + 4-aminobutanal + H2O2 in the cytosol. HMR_7991, no gene assigned.
- 1,3-diaminopropane + H2O + O2 => 3-amino-propanal + H2O2 + NH3 in the cytosol. HMR_7992 (EC 1.4.3.6, 1.4.3.21, 1.4.3.22), encoded by AOC1 or AOC3 or AOC2.
- 4-aminobutanal + H2O + NAD+ => 4-aminobutyrate + H+ + NADH in the cytosol. HMR_4689, encoded by ALDH9A1.
- aspartate => beta-alanine + CO2 in the cytosol. HMR_4174 (EC 4.1.1.11, 4.1.1.15), encoded by GAD1 or GAD2.
- 3-oxopropanoate + glutamate <=> AKG + beta-alanine in the mitochondrion. HMR_4330 (EC 2.6.1.55, 2.6.1.19), encoded by ABAT.
- 3-ureidopropionate + H2O => beta-alanine + CO2 + NH3 in the cytosol. HMR_4347 (EC 3.5.1.6), encoded by UPB1.
- 4-aminobutanal + H2O + NAD+ => 4-aminobutyrate + H+ + NADH in the mitochondrion. HMR_4688 (EC 1.2.1.3, 1.2.1.19), encoded by ALDH3A2 or ALDH2 or ALDH1B1 or ALDH9A1 or ALDH7A1.
- acrylyl-CoA + H2O <=> 3-hydroxypropionyl-CoA in the mitochondrion. HMR_4735 (EC 4.2.1.17), encoded by HADHA or ECHS1.

Genes: ALDH3A2, ALDH2, ALDH1B1, ALDH9A1, ALDH7A1, GAD1, GAD2, ABAT, UPB1, CARNS1, CNDP2, CNDP1, HADHA, ECHS1, AOC1, AOC3, AOC2